glyoxylate assimilation in an organism or community that the file does not name
Subsystem of ecoli_k12_genome (kshitijtandon/fisabio-gapseq-workshop), a genome-scale metabolic model of an organism or community that the file does not name. It holds 8 reactions and 12 genes.

- H+ + H2CO3 <-> H2O + CO2 in the cytosol. carbonate hydro-lyase (carbon-dioxide-forming) (EC 4.2.1.1), encoded by NP_416779.2 and NP_416780.1 and NP_416785.1 and NP_416789.2. KEGG R00132, R10092; MetaNetX MNXR100482.
- NADP + CoA + 3-Oxopropanoate <-> H+ + NADPH + Malonyl-CoA in the cytosol. 3-oxopropanoate:NADP+ oxidoreductase (CoA-malonylating) (EC 1.2.1.18), encoded by NP_415903.4. KEGG R00740; MetaNetX MNXR106663.
- 3-Hydroxypropanoyl-CoA <-> H2O + Acrylyl-CoA in the cytosol. 3-Hydroxypropionyl-CoA hydro-lyase (EC 4.2.1.17), encoded by NP_416843.1 or NP_418288.1. KEGG R03045; MetaNetX MNXR100691.
- NADPH + Acrylyl-CoA -> NADP + Propionyl-CoA in the cytosol. propanoyl-CoA:NADP+ 2-oxidoreductase (EC 1.3.1.84), encoded by NP_417719.1. KEGG R00919; MetaNetX MNXR102415.
- Acetyl-CoA + carboxybiotin -> Malonyl-CoA + BIOT in the cytosol. Acetyl-CoA carbon-dioxide ligase (EC 2.1.3.15), encoded by NP_414727.1 and NP_416819.1.
- H+ + NADPH + 3-Oxopropanoate -> NADP + Hydracrylic acid in the cytosol. 3-hydroxypropionate:NADP+ oxidoreductase (EC 1.1.1.298), encoded by NP_415528.1.
- ATP + H2CO3 + Holo-[carboxylase] -> Phosphate + H+ + ADP + Carboxybiotin-carboxyl-carrier protein in the cytosol. biotin-carboxyl-carrier-protein:carbon-dioxide ligase (ADP-forming) (EC 6.3.4.14), encoded by NP_417722.1. KEGG R04385; MetaNetX MNXR96330.
- Acetyl-CoA + Carboxybiotin-carboxyl-carrier protein -> Malonyl-CoA + Holo-[carboxylase] in the cytosol. Acetyl-CoA:carbon-dioxide ligase (ADP-forming) (EC 2.1.3.15), encoded by NP_414727.1 and NP_416819.1. KEGG R04386; MetaNetX MNXR95220.

Genes: NP_416779.2, NP_416780.1, NP_416785.1, NP_416789.2, NP_415903.4, NP_417719.1, NP_416843.1, NP_418288.1, NP_414727.1, NP_416819.1, NP_417722.1, NP_415528.1